Secondary transporters in an organism or community that the file does not name
Subsystem of SRR9220241.asm1 (Gibbons-Lab/2021_microbiome_course_data), a genome-scale metabolic model of an organism or community that the file does not name. It holds 6 reactions and 3 genes.
The model file names no subsystems; reactions are grouped by the subsystem or pathway that their identifiers have in BiGG, VMH, KEGG or MetaCyc, so a group may be only a fragment of its pathway.

- Cellobiose [extracellular space] + H+ [extracellular space] => Cellobiose [cytosol] + H+ [cytosol]. CELBt2, encoded by k141_4_9.
- 2-Dehydro-3-deoxy-D-gluconate [extracellular space] + H+ [extracellular space] => 2-Dehydro-3-deoxy-D-gluconate [cytosol] + H+ [cytosol]. 2-dehydro-3-deoxy-D-gluconate transport via proton symport, reversible, no gene assigned. Rhea 29943, 29944; MetaNetX MNXR138207.
- Beta D-Galactose [extracellular space] + H+ [extracellular space] => Beta D-Galactose [cytosol] + H+ [cytosol]. GALt2_3, encoded by k141_4_9.
- Alpha D-glucose [extracellular space] + H+ [extracellular space] => Alpha D-glucose [cytosol] + H+ [cytosol]. GLCAt2, encoded by k141_4_9.
- H+ [extracellular space] + D-Sorbitol [extracellular space] => H+ [cytosol] + D-Sorbitol [cytosol]. D sorbitol transport in via proton symport, encoded by k141_4_9 or k141_9_227. MetaNetX MNXR104291.
- Uracil [extracellular space] + Xanthine [extracellular space] => Uracil [cytosol] + Xanthine [cytosol]. XANt3, encoded by k141_18_301.

Genes: k141_4_9, k141_9_227, k141_18_301